One subsystem of Path2Models BMID000000140989, a genome-scale metabolic model of Salmonella bongori (strain ATCC 43975 / DSM 13772 / NCTC 12419): 21 reactions and 30 genes.
The model assigns no subsystems; reactions are grouped by the KEGG pathway of their KEGG reaction, so a group may be only a fragment of its pathway. Arrows are two-way because the pipeline did not curate directions.

reaction | equation | compartment | EC | gene rule | PMID
D-glucose-6-phosphate:NADP+ 1-oxidoreductase | H(+) + 6-O-phosphono-D-glucono-1,5-lactone + NADPH <-> NADP(+) + beta-D-glucose 6-phosphate(2-) | intracellular | 1.1.1.49 | zwf [SBG_1723] or MetaCyc_GJAH_1733_MONOMER | -
6-phospho-D-gluconate:NADP+ 2-oxidoreductase (decarboxylating) | CO(2) + D-ribulose 5-phosphate(2-) + NADPH <-> 6-phosphonatooxy-D-gluconate + NADP(+) | intracellular | 1.1.1.-, 1.1.1.44 | gndA [SBG_1908] or MetaCyc_GJAH_1915_MONOMER | -
Isocitrate:NADP+ oxidoreductase (decarboxylating) | CO(2) + 2-oxoglutarate + NADPH <-> NADP(+) + isocitrate(3-) | intracellular | 1.1.1.42 | icd [SBG_1073] | -
glutathione:NADP+ oxidoreductase | H(+) + glutathione disulfide(2-) + NADPH <-> NADP(+) + 2 glutathione | intracellular | 1.6.4.2, 1.8.1.7 | gorA [SBG_3192] or MetaCyc_GJAH_3218_MONOMER | -
glutathione:hydrogen-peroxide oxidoreductase | hydrogen peroxide + 2 glutathione <-> glutathione disulfide(2-) + 2 H2O | intracellular | 1.11.1.9 | SBG_RS06205 [SBG_1193] | -
gamma-L-glutamyl-L-cysteine:glycine ligase (ADP-forming) | H(+) + glutathione + ADP + phosphate <-> glycine + ATP + L-gamma-glutamyl-L-cysteinate(1-) | intracellular | 6.3.2.3 | gshB [SBG_2695] or MetaCyc_GJAH_2709_MONOMER | -
L-glutamate:L-cysteine gamma-ligase (ADP-forming) | H(+) + L-gamma-glutamyl-L-cysteinate(1-) + ADP + phosphate <-> ATP + L-cysteine zwitterion + L-glutamate | intracellular | 6.3.2.2 | gshA [SBG_2443] or MetaCyc_GJAH_2456_MONOMER | -
L-cysteinylglycine dipeptidase | H2O + L-cysteinylglycine <-> glycine + L-cysteine zwitterion | intracellular | 3.4.11.1, 3.4.11.2, 3.4.11.23, 3.4.13.-, 3.4.13.18, 3.4.13.3 | pepN [SBG_0859] or pepA [SBG_3897] or pepB [SBG_2311] or pepD [SBG_0257] or MetaCyc_GJAH_878_MONOMER | -
R04951 | H2O + R-S-Cysteinylglycine <-> S-alkyl-L-cysteine + glycine | intracellular | 3.4.11.1, 3.4.11.2, 3.4.11.23, 3.4.13.- | pepN [SBG_0859] or pepA [SBG_3897] or pepB [SBG_2311] or pepD [SBG_0257] | -
(5-Glutamyl)-peptide:amino-acid 5-glutamyltransferase | H2O + R-S-Glutathione <-> H(+) + R-S-Cysteinylglycine + L-glutamate | intracellular | 2.3.2.2 | ggt [SBG_3144] | -
glutathione gamma-glutamylaminopeptidase | H2O + glutathione <-> L-cysteinylglycine + L-glutamate | intracellular | 2.3.2.2, 3.4.11.4, 3.4.19.13 | ggt [SBG_3144] | -
glutathione:L-amino-acid 5-glutamyltransferase | H(+) + an L-amino acid + glutathione <-> 5-L-glutamyl amino acid + L-cysteinylglycine | intracellular | 2.3.2.2 | ggt [SBG_3144] or MetaCyc_GJAH_3170_MONOMER | -
(5-L-Glutamyl)-L-amino-acid 5-glutamyltransferase (cyclizing) | H(+) + an L-amino acid + 5-oxo-L-prolinate <-> 5-L-glutamyl amino acid | intracellular | 2.3.2.4 | - | -
5-oxo-L-proline amidohydrolase (ATP-hydrolysing) | 2 H2O + ATP + 5-oxo-L-prolinate <-> H(+) + ADP + L-glutamate + phosphate | intracellular | 3.5.2.9 | - | -
RX:glutathione R-transferase | hexyl group + R-S-Glutathione <-> glutathione + RX | intracellular | 2.5.1.18 | gstA [SBG_1275] or yfcG [SBG_2135] or SBG_RS19435 [SBG_3711] | -
gamma-L-glutamyl-L-cysteinyl-glycine:spermidine ligase (ADP-forming) | H(+) + glutathionylspermidinium(2+) + ADP + phosphate <-> spermidine(3+) + ATP + glutathione | intracellular | 6.3.1.8, 6.3.1.9 | gss [SBG_2738] or MetaCyc_GJAH_2755_MONOMER | -
gamma-L-glutamyl-L-cysteinyl-glycine:spermidine amidase | spermidine(3+) + glutathione <-> glutathionylspermidinium(2+) + H2O | intracellular | 3.5.1.-, 3.5.1.78 | gss [SBG_2738] | -
S-adenosylmethioninamine:putrescine 3-aminopropyltransferase | H(+) + spermidine(3+) + 5'-S-methyl-5'-thioadenosine <-> putrescine + S-adenosylmethioninaminium | intracellular | 2.5.1.16 | speE [SBG_0158] or MetaCyc_GJAH_157_MONOMER | -
S-adenosylmethioninamine:spermidine 3-aminopropyltransferase | H(+) + 5'-S-methyl-5'-thioadenosine + spermine(4+) <-> spermidine(3+) + S-adenosylmethioninaminium | intracellular | 2.5.1.16, 2.5.1.22 | speE [SBG_0158] | -
S-adenosylmethioninamine:cadaverine 3-aminopropyltransferase | H(+) + 5'-S-methyl-5'-thioadenosine + aminopropylcadaverine <-> S-adenosylmethioninaminium + cadaverine | intracellular | 2.5.1.16 | speE [SBG_0158] | -
L-ornithine carboxy-lyase (putrescine-forming) | H(+) + L-ornithinium(1+) <-> putrescine + CO(2) | intracellular | 4.1.1.17 | speF [SBG_0591] or SBG_RS13995 [SBG_2713] or MetaCyc_GJAH_602_MONOMER or MetaCyc_GJAH_2727_MONOMER | -

Genes: gndA, MetaCyc_GJAH_1915_MONOMER, zwf, MetaCyc_GJAH_1733_MONOMER, speE, MetaCyc_GJAH_157_MONOMER, speF, SBG_RS13995, MetaCyc_GJAH_602_MONOMER, MetaCyc_GJAH_2727_MONOMER, pepN, pepA, pepB, pepD, ggt, SBG_RS06205, icd, gshB, MetaCyc_GJAH_2709_MONOMER, gshA, MetaCyc_GJAH_2456_MONOMER, MetaCyc_GJAH_878_MONOMER, MetaCyc_GJAH_3170_MONOMER, gstA, yfcG, SBG_RS19435, gss, MetaCyc_GJAH_2755_MONOMER, gorA, MetaCyc_GJAH_3218_MONOMER

Subsystem: Glutathione metabolism